SRR9206505.asm1 (Gibbons-Lab/2021_microbiome_course_data): Alternate Carbon and Nitrogen source, Amines and Polyamines Metabolism
Organism: an organism or community that the file does not name
8 reactions and 2 genes.
The model file names no subsystems; reactions are grouped by the subsystem or pathway that their identifiers have in BiGG, VMH, KEGG or MetaCyc, so a group may be only a fragment of its pathway.

reaction | equation | compartment | EC | gene rule | PMID
CHOLINE-SULFATASE-RXN | Choline sulfate + H2O => Choline + H+ + Sulfate | cytosol | 3.1.6.6 | k141_61_230 | -
Carnitine 3 dehydrogenase | L-Carnitine + NAD+ => 3 dehydrocarnitine + H+ + NADH | cytosol | - | - | -
3 oxoacid CoA transferase  Succinyl CoA dehydrocarnitine | 3 dehydrocarnitine + Succinyl-CoA => 3 dehydrocarnitine coenzyme A + Succinate | cytosol | - | - | -
Glycine betaine CoA C acetyltransferase | CoA + 3 dehydrocarnitine coenzyme A <=> Acetyl-CoA + Glycine betaine coenzyme A | cytosol | - | - | -
Glycine betaine CoA thioesterase | Glycine betaine coenzyme A + H2O => CoA + Glycine betaine + H+ | cytosol | - | - | -
Glycine betaine demethylase | Glycine betaine + H2O + O2 => N,N-Dimethylglycine + Formaldehyde + Hydrogen peroxide | cytosol | - | - | -
Dimethylglycine dehydrogenase | N,N-Dimethylglycine + H2O + NAD+ <=> Formaldehyde + H+ + NADH + Sarcosine | cytosol | - | - | -
Sarcosine oxidase  tetrahydrofolate dependent | O2 + Sarcosine + 5,6,7,8-Tetrahydrofolate => Glycine + Hydrogen peroxide + 5,10-Methylenetetrahydrofolate | cytosol | - | k141_72_22 | -

Genes: k141_61_230, k141_72_22